Pathway: Porphyrin metabolism - Mesorhizobium sp. WSM4906
KEGG pathway mewm00860
Organism: Mesorhizobium sp. WSM4906 (Prokaryotes > Bacteria > Alphaproteobacteria > Mesorhizobium)
Genes are placed on KEGG's reference pathway by orthology. The organism may not use every step.
Only part of this genome's gene assignments is listed here.
Class: Metabolism > Metabolism of cofactors and vitamins

Heme biosynthesis, plants and bacteria, glutamate => heme (module M00121, partly present)
1. L-Glutamate => L-Glutamyl-tRNA(Glu). tRNA(Glu) + L-Glutamate + ATP <=> L-Glutamyl-tRNA(Glu) + Diphosphate + AMP (R05578, EC 6.1.1.17). Catalysed by glutamyl-tRNA synthetase: gltX (QAZ22_19685), gltX (QAZ22_20415).
2. L-Glutamyl-tRNA(Glu) => (S)-4-Amino-5-oxopentanoate. Reaction R04109.
3. (S)-4-Amino-5-oxopentanoate => 5-Aminolevulinate. 5-Aminolevulinate <=> (S)-4-Amino-5-oxopentanoate (R02272, EC 5.4.3.8). Catalysed by glutamate-1-semialdehyde 2,1-aminomutase: QAZ22_01690, QAZ22_25010.
4. 5-Aminolevulinate => Porphobilinogen. 2 5-Aminolevulinate <=> Porphobilinogen + 2 H2O (R00036, EC 4.2.1.24). Catalysed by porphobilinogen synthase: hemB (QAZ22_22200).
5. Porphobilinogen => Hydroxymethylbilane. 4 Porphobilinogen + H2O <=> Hydroxymethylbilane + 4 Ammonia (R00084, EC 2.5.1.61). Catalysed by hydroxymethylbilane synthase: hemC (QAZ22_05005).
6. Hydroxymethylbilane => Uroporphyrinogen III. Reaction R03165.
7. Uroporphyrinogen III => Coproporphyrinogen III. Uroporphyrinogen III <=> Coproporphyrinogen III + 4 CO2 (R03197, EC 4.1.1.37). Catalysed by uroporphyrinogen decarboxylase: hemE (QAZ22_04110).
8. Coproporphyrinogen III => Protoporphyrinogen IX. Coproporphyrinogen III + Oxygen <=> Protoporphyrinogen IX + 2 CO2 + 2 H2O (R03220, EC 1.3.3.3). Catalysed by coproporphyrinogen III oxidase: hemF (QAZ22_12865). Alternatively: Coproporphyrinogen III + 2 S-Adenosyl-L-methionine <=> Protoporphyrinogen IX + 2 CO2 + 2 L-Methionine + 2 5'-Deoxyadenosine (R06895, EC 1.3.98.3). Catalysed by oxygen-independent coproporphyrinogen III oxidase: hemN (QAZ22_07430), hemN (QAZ22_11055).
9. Protoporphyrinogen IX => Protoporphyrin. Protoporphyrinogen IX + 3 Acceptor <=> Protoporphyrin + 3 Reduced acceptor (R12605, EC 1.3.99.-). Catalysed by protoporphyrinogen IX oxidase: hemJ (QAZ22_04115).
10. Protoporphyrin => Heme. Protoporphyrin + Fe2+ <=> Heme + 2 H+ (R00310, EC 4.98.1.1). Catalysed by protoporphyrin/coproporphyrin ferrochelatase: hemH (QAZ22_11610).

Cobalamin biosynthesis, aerobic, uroporphyrinogen III => precorrin 2 => cobyrinate a,c-diamide (module M00925, partly present)
1. Uroporphyrinogen III => Precorrin 2. 2 S-Adenosyl-L-methionine + Uroporphyrinogen III <=> 2 S-Adenosyl-L-homocysteine + Precorrin 2 (R03194, EC 2.1.1.107). Catalysed by uroporphyrin-III C-methyltransferase / precorrin-2 dehydrogenase / sirohydrochlorin ferrochelatase: cysG (QAZ22_10360); uroporphyrin-III C-methyltransferase: cobA (QAZ22_16930).
2. Precorrin 2 => Precorrin 3A. S-Adenosyl-L-methionine + Precorrin 2 <=> S-Adenosyl-L-homocysteine + Precorrin 3A + H+ (R03948, EC 2.1.1.130). Catalysed by precorrin-2/cobalt-factor-2 C20-methyltransferase: QAZ22_16960.
3. Precorrin 3A => Precorrin 3B. Precorrin 3A + Oxygen + NADH + H+ <=> Precorrin 3B + NAD+ + H2O (R05217, EC 1.14.13.83). Catalysed by precorrin-3B synthase: cobG (QAZ22_16970).
4. Precorrin 3B => Precorrin 4. Reaction R05180.
5. Precorrin 4 => Precorrin 5. S-Adenosyl-L-methionine + Precorrin 4 <=> S-Adenosyl-L-homocysteine + Precorrin 5 (R05181, EC 2.1.1.133). Catalysed by precorrin-4/cobalt-precorrin-4 C11-methyltransferase: cobM (QAZ22_16935).
6. Precorrin 5 => Precorrin 6X. Precorrin 6X + Acetate + S-Adenosyl-L-homocysteine <=> Precorrin 5 + S-Adenosyl-L-methionine + H2O (R05219, EC 2.1.1.152). Catalysed by precorrin-6A synthase: cobF (QAZ22_16650).
7. Precorrin 6X => Precorrin 6Y. Reaction R05150.
8. Precorrin 6Y => Precorrin 8X. 2 S-Adenosyl-L-methionine + Precorrin 6Y <=> 2 S-Adenosyl-L-homocysteine + Precorrin 8X + CO2 (R05149, EC 2.1.1.132). Catalysed by precorrin-6B C5,15-methyltransferase / cobalt-precorrin-6B C5,C15-methyltransferase: cbiE (QAZ22_16945).
9. Precorrin 8X => Hydrogenobyrinate. Reaction R05177.
10. Hydrogenobyrinate => Hydrogenobyrinate a,c diamide. Hydrogenobyrinate + 2 L-Glutamine + 2 ATP + 2 H2O <=> Hydrogenobyrinate a,c diamide + 2 Orthophosphate + 2 L-Glutamate + 2 ADP (R05224, EC 6.3.5.9). Catalysed by cobyrinic acid a,c-diamide synthase: QAZ22_16925.
11. Hydrogenobyrinate a,c diamide => Cob(II)yrinate a,c diamide. Hydrogenobyrinate a,c diamide + Cobalt ion + ATP + H2O <=> Cob(II)yrinate a,c diamide + Orthophosphate + ADP + H+ (R05227, EC 6.6.1.2). Catalysed by cobaltochelatase CobS: cobS (QAZ22_09165); cobaltochelatase CobT: cobT (QAZ22_09170).

Cobalamin biosynthesis, cobyrinate a,c-diamide => cobalamin (module M00122, partly present)
1. Cob(II)yrinate a,c diamide => Adenosyl cobyrinate a,c diamide. 2 ATP + 2 Cob(II)yrinate a,c diamide + [Reduced NADPH---hemoprotein reductase] <=> 2 Triphosphate + 2 Adenosyl cobyrinate a,c diamide + [Oxidized NADPH---hemoprotein reductase] (R12184, EC 2.5.1.17). Catalysed by cob(I)alamin adenosyltransferase: cobO (QAZ22_17200).
2. Adenosyl cobyrinate a,c diamide => Adenosyl cobyrinate hexaamide. Reaction R05225.
3. Adenosyl cobyrinate hexaamide => Adenosyl cobinamide. ATP + Adenosyl cobyrinate hexaamide + (R)-1-Aminopropan-2-ol <=> ADP + Orthophosphate + Adenosyl cobinamide (R07302, EC 6.3.1.10). Catalysed by cobalamin biosynthesis protein CobC: cobD (QAZ22_17210); adenosylcobinamide-phosphate synthase: cbiB (QAZ22_17205).
4. Adenosyl cobinamide => Adenosyl cobinamide phosphate. Adenosyl cobinamide + ATP <=> Adenosyl cobinamide phosphate + ADP (R05221, EC 2.7.1.156). Catalysed by adenosylcobinamide kinase / adenosylcobinamide-phosphate guanylyltransferase: cobU (QAZ22_17195). Alternatively: Adenosyl cobinamide + GTP <=> Adenosyl cobinamide phosphate + GDP (R06558, EC 2.7.1.156). Catalysed by adenosylcobinamide kinase / adenosylcobinamide-phosphate guanylyltransferase: cobU.
* Alternative to steps 3-4: Adenosyl cobyrinate hexaamide => Adenosyl cobinamide phosphate. Adenosyl cobyrinate hexaamide + D-1-Aminopropan-2-ol O-phosphate + ATP <=> Adenosyl cobinamide phosphate + ADP + Orthophosphate (R06529, EC 6.3.1.10). Catalysed by cobalamin biosynthesis protein CobC: cobD; adenosylcobinamide-phosphate synthase: cbiB.
5. Adenosyl cobinamide phosphate => Adenosine-GDP-cobinamide. Adenosyl cobinamide phosphate + GTP <=> Adenosine-GDP-cobinamide + Diphosphate (R05222, EC 2.7.7.62). Catalysed by adenosylcobinamide kinase / adenosylcobinamide-phosphate guanylyltransferase: cobU.
6. New starting compound: Dimethylbenzimidazole => N1-(5-Phospho-alpha-D-ribosyl)-5,6-dimethylbenzimidazole. Reaction R04148.
7. N1-(5-Phospho-alpha-D-ribosyl)-5,6-dimethylbenzimidazole => alpha-Ribazole. Reaction R04594.
8. Adenosine-GDP-cobinamide + alpha-Ribazole => Cobamide coenzyme. Cobamide coenzyme + GMP <=> Adenosine-GDP-cobinamide + alpha-Ribazole (R05223, EC 2.7.8.26). Catalysed by adenosylcobinamide-GDP ribazoletransferase: QAZ22_16920.

Siroheme biosynthesis, glutamyl-tRNA => siroheme (module M00846, partly present)
1. L-Glutamyl-tRNA(Glu) => (S)-4-Amino-5-oxopentanoate. Reaction R04109.
2. (S)-4-Amino-5-oxopentanoate => 5-Aminolevulinate. Reaction R02272 (QAZ22_01690, QAZ22_25010), as in step 3 of module M00121.
3. 5-Aminolevulinate => Porphobilinogen. Reaction R00036 (hemB), as in step 4 of module M00121.
4. Porphobilinogen => Hydroxymethylbilane. Reaction R00084 (hemC), as in step 5 of module M00121.
5. Hydroxymethylbilane => Uroporphyrinogen III. Reaction R03165.
6. Uroporphyrinogen III => Precorrin 2. Reaction R03194 (cysG, cobA), as in step 1 of module M00925.
7. Precorrin 2 => Sirohydrochlorin. Precorrin 2 + NAD+ <=> Sirohydrochlorin + NADH + H+ (R03947, EC 1.3.1.76). Catalysed by uroporphyrin-III C-methyltransferase / precorrin-2 dehydrogenase / sirohydrochlorin ferrochelatase: cysG.
8. Sirohydrochlorin => Siroheme. Siroheme + 2 H+ <=> Fe2+ + Sirohydrochlorin (R02864, EC 4.99.1.4). Catalysed by uroporphyrin-III C-methyltransferase / precorrin-2 dehydrogenase / sirohydrochlorin ferrochelatase: cysG.

Further reactions
* Cobalt-sirohydrochlorin => Cobalt-factor III. Cobalt-sirohydrochlorin + S-Adenosyl-L-methionine <=> Cobalt-factor III + S-Adenosyl-L-homocysteine (R05808, EC 2.1.1.151). Catalysed by precorrin-2/cobalt-factor-2 C20-methyltransferase: QAZ22_16960.
* Cobalt-precorrin 4 => Cobalt-precorrin 5A. Cobalt-precorrin 4 + S-Adenosyl-L-methionine <=> Cobalt-precorrin 5A + S-Adenosyl-L-homocysteine (R05810, EC 2.1.1.271). Catalysed by precorrin-4/cobalt-precorrin-4 C11-methyltransferase: cobM.
* Cobalt-dihydro-precorrin 6 => Cobalt-precorrin 7. Cobalt-dihydro-precorrin 6 + S-Adenosyl-L-methionine <=> Cobalt-precorrin 7 + S-Adenosyl-L-homocysteine + CO2 (R07774, EC 2.1.1.196). Catalysed by precorrin-6B C5,15-methyltransferase / cobalt-precorrin-6B C5,C15-methyltransferase: cbiE.
* Cobalt-precorrin 7 => Cobalt-precorrin 8. Cobalt-precorrin 7 + S-Adenosyl-L-methionine <=> Cobalt-precorrin 8 + S-Adenosyl-L-homocysteine (R07775, EC 2.1.1.289). Catalysed by precorrin-6B C5,15-methyltransferase / cobalt-precorrin-6B C5,C15-methyltransferase: cbiE.
* Cobyrinate => Cob(II)yrinate a,c diamide. Cobyrinate + 2 L-Glutamine + 2 ATP + 2 H2O <=> Cob(II)yrinate a,c diamide + 2 L-Glutamate + 2 ADP + 2 Orthophosphate (R05815, EC 6.3.5.11). Catalysed by cobyrinic acid a,c-diamide synthase: QAZ22_16925.
* Coproporphyrin III => Fe-coproporphyrin III. Fe-coproporphyrin III + 2 H+ <=> Coproporphyrin III + Fe2+ (R11329, EC 4.99.1.9). Catalysed by protoporphyrin/coproporphyrin ferrochelatase: hemH.
* Glycine => 5-Aminolevulinate. Succinyl-CoA + Glycine <=> 5-Aminolevulinate + CoA + CO2 (R00830, EC 2.3.1.37). Catalysed by 5-aminolevulinate synthase: hemA (QAZ22_10950), hemA (QAZ22_31780).
* Cob(I)yrinate a,c diamide => Adenosyl cobyrinate a,c diamide. Cob(I)yrinate a,c diamide + ATP <=> Adenosyl cobyrinate a,c diamide + Triphosphate (R05220, EC 2.5.1.17). Catalysed by cob(I)alamin adenosyltransferase: cobO.
* Uroporphyrinogen I => Coproporphyrinogen I. Uroporphyrinogen I <=> Coproporphyrinogen I + 4 CO2 (R04972, EC 4.1.1.37). Catalysed by uroporphyrinogen decarboxylase: hemE.
* 13(1)-Oxo-magnesium-protoporphyrin IX 13-monomethyl ester => Divinylprotochlorophyllide. 13(1)-Oxo-magnesium-protoporphyrin IX 13-monomethyl ester + S-Adenosyl-L-methionine <=> Divinylprotochlorophyllide + 5'-Deoxyadenosine + L-Methionine (R06270, EC 1.21.98.3). Catalysed by anaerobic magnesium-protoporphyrin IX monomethyl ester cyclase: bchE (QAZ22_03255).
* 13(1)-Hydroxy-magnesium-protoporphyrin IX 13-monomethyl ester => 13(1)-Oxo-magnesium-protoporphyrin IX 13-monomethyl ester. 13(1)-Hydroxy-magnesium-protoporphyrin IX 13-monomethyl ester + S-Adenosyl-L-methionine <=> 13(1)-Oxo-magnesium-protoporphyrin IX 13-monomethyl ester + 5'-Deoxyadenosine + L-Methionine (R06269, EC 1.21.98.3). Catalysed by anaerobic magnesium-protoporphyrin IX monomethyl ester cyclase: bchE.
* Magnesium protoporphyrin monomethyl ester => 13(1)-Hydroxy-magnesium-protoporphyrin IX 13-monomethyl ester. Magnesium protoporphyrin monomethyl ester + S-Adenosyl-L-methionine + H2O <=> 13(1)-Hydroxy-magnesium-protoporphyrin IX 13-monomethyl ester + 5'-Deoxyadenosine + L-Methionine (R06268, EC 1.21.98.3). Catalysed by anaerobic magnesium-protoporphyrin IX monomethyl ester cyclase: bchE.
* Fe2+ => Fe3+. Oxygen + 4 Fe2+ + 4 H+ <=> 4 Fe3+ + 2 H2O (R00078, EC 1.16.3.1). Catalysed by bacterioferritin: bfr (QAZ22_00210).
* Cob(I)alamin => Cobamide coenzyme. ATP + Cob(I)alamin <=> Triphosphate + Cobamide coenzyme (R01492, EC 2.5.1.17). Catalysed by cob(I)alamin adenosyltransferase: cobO.
* Cobinamide => Adenosyl cobinamide. ATP + Cobinamide <=> Triphosphate + Adenosyl cobinamide (R07268, EC 2.5.1.17). Catalysed by cob(I)alamin adenosyltransferase: cobO.
